Arginine and proline metabolism in an organism or community that the file does not name
Subsystem of BR_RA (itsamit/BovineGut), a genome-scale metabolic model of an organism or community that the file does not name. It holds 40 reactions and 29 genes.
The model file names no subsystems; reactions are grouped by the subsystem or pathway that their identifiers have in BiGG, VMH, KEGG or MetaCyc, so a group may be only a fragment of its pathway.

- L-Glutamate + ATP <-> L-Glutamyl 5-phosphate + ADP in the c0br. ATP:L-glutamate 5-phosphotransferase (EC 2.7.2.11), encoded by fig|6666666.1104739.peg.1701.
- NADPH + H+ + L-Glutamyl 5-phosphate -> NADP + Phosphate + L-Glutamate5-semialdehyde in the c0br. L glutamate 5 semialdehyde NADP plus 5 oxidoreductase phosphorylating (EC 1.2.1.41), encoded by fig|6666666.1104739.peg.339.
- L-Glutamate5-semialdehyde -> 1-Pyrroline-5-carboxylate + H2O + H+ in the c0br. L-glutamate 5-semialdehyde dehydratase (spontaneous), encoded by unknown gene.
- NADP + L-Proline <-> NADPH + 2 H+ + 1-Pyrroline-5-carboxylate in the c0br. L-Proline:NADP+ 5-oxidoreductase (EC 1.5.1.2), encoded by fig|6666666.1104739.peg.21.
- NAD + L-Proline <-> NADH + 2 H+ + 1-Pyrroline-5-carboxylate in the c0br. L-Proline:NAD+ 5-oxidoreductase (EC 1.5.1.2), encoded by fig|6666666.1104739.peg.21.
- L-Glutamate + Acetyl-CoA -> N-Acetyl-L-glutamate + H+ + CoA in the c0br. Acetyl-CoA:L-glutamate N-acetyltransferase (EC 2.3.1.1), encoded by fig|6666666.1104739.peg.311.
- ATP + N-Acetyl-L-glutamate <-> ADP + n-acetylglutamyl-phosphate in the c0br. ATP:N-acetyl-L-glutamate 5-phosphotransferase (EC 2.7.2.8), no gene assigned.
- n-acetylglutamyl-phosphate + NADPH + H+ -> 2-Acetamido-5-oxopentanoate + NADP + Phosphate in the c0br. N acetyl L glutamate 5 semialdehyde NADP plus 5 oxidoreductase phosphrylating (EC 1.2.1.38), encoded by fig|6666666.1104739.peg.310.
- L-Glutamate + 2-Acetamido-5-oxopentanoate -> 2-Oxoglutarate + N-Acetylornithine in the c0br. N2-Acetyl-L-ornithine:2-oxoglutarate aminotransferase (EC 2.6.1.11), no gene assigned.
- N-Acetylornithine + L-Glutamate -> Ornithine + N-Acetyl-L-glutamate in the c0br. N2-Acetyl-L-ornithine:L-glutamate N-acetyltransferase (EC 2.3.1.35), encoded by fig|6666666.1104739.peg.311.
- Ornithine + H+ -> Putrescine + CO2 in the c0br. L ornithine carboxy lyase putrescine forming (EC 4.1.1.17), encoded by fig|6666666.1104739.peg.1424.
- L-Arginine + GABA <-> 4-Guanidinobutanoate + Ornithine in the c0br. L Arginine 4 aminobutanoate amidinotransferase (EC 2.1.4.1), encoded by fig|6666666.1104739.peg.395.
- Ornithine + Carbamoylphosphate -> Phosphate + H+ + Citrulline in the c0br. Carbamoyl-phosphate:L-ornithine carbamoyltransferase (EC 2.1.3.3), encoded by fig|6666666.1104739.peg.314.
- H2O + N-Acetyl-L-citrulline <-> Acetate + Citrulline in the c0br. N-acetyl-L-citrulline amidohydrolase (EC 3.5.1.16), no gene assigned.
- Carbamoylphosphate + N-Acetylornithine -> N-Acetyl-L-citrulline + Phosphate + H+ in the c0br. carbamoyl-phosphate:N2-acetyl-L-ornithine carbamoyltransferase (EC 2.1.3.9), encoded by fig|6666666.1104739.peg.396.
- 2,5-Dioxopentanoate + NH3 -> 1-Pyrroline-4-hydroxy-2-carboxylate + H2O + H+ in the c0br. 1-Pyrroline-4-hydroxy-2-carboxylate aminohydrolase (decyclizing) (EC 3.5.4.22), encoded by fig|6666666.1104739.peg.857.
- gamma-glutamyl-gamma-butyraldehyde + H2O + NADP -> gamma-Glutamyl-GABA + NADPH + 2 H+ in the c0br. gamma-glutamyl-gamma aminobutyric acid dehydrogenase (EC 1.2.1.-), encoded by fig|6666666.1104739.peg.1038.
- 4-Aminobutanal + H2O + NAD -> NADH + 2 H+ + GABA in the c0br. 4-aminobutanal:NAD+ 1-oxidoreductase (EC 1.2.1.-, 1.2.1.19, 1.2.1.3), encoded by fig|6666666.1104739.peg.1038.
- H2O + NAD + gamma-glutamyl-gamma-butyraldehyde -> NADH + 2 H+ + gamma-Glutamyl-GABA in the c0br. rxn05126 (EC 1.2.1.-), encoded by fig|6666666.1104739.peg.1038.
- H2O + 3 H+ + Allophanate -> 2 CO2 + 2 NH3 in the c0br. Urea-1-carboxylate amidohydrolase (EC 3.5.1.54), encoded by (fig|6666666.1104739.peg.1859) and (fig|6666666.1104739.peg.1859).
- H2O + L-Arginine -> Ornithine + Urea in the c0br. L-Arginine amidinohydrolase (EC 3.5.3.1), no gene assigned.
- ATP + L-Glutamate <-> L-Glutamyl 5-phosphate + ADP in the c0ra. ATP:L-glutamate 5-phosphotransferase (EC 2.7.2.11), encoded by fig|6666666.1104744.peg.3198.
- NADPH + H+ + L-Glutamyl 5-phosphate -> NADP + Phosphate + L-Glutamate5-semialdehyde in the c0ra. L glutamate 5 semialdehyde NADP plus 5 oxidoreductase phosphorylating (EC 1.2.1.41), encoded by fig|6666666.1104744.peg.3194.
- L-Glutamate5-semialdehyde -> 1-Pyrroline-5-carboxylate + H2O + H+ in the c0ra. L-glutamate 5-semialdehyde dehydratase (spontaneous), encoded by unknown gene.
- NADP + L-Proline <-> NADPH + 2 H+ + 1-Pyrroline-5-carboxylate in the c0ra. L-Proline:NADP+ 5-oxidoreductase (EC 1.5.1.2), encoded by fig|6666666.1104744.peg.2684.
- NAD + L-Proline <-> NADH + 2 H+ + 1-Pyrroline-5-carboxylate in the c0ra. L-Proline:NAD+ 5-oxidoreductase (EC 1.5.1.2), encoded by fig|6666666.1104744.peg.2684.
- L-Glutamate5-semialdehyde + L-Glutamate -> 2-Oxoglutarate + Ornithine in the c0ra. L-Ornithine:2-oxo-acid aminotransferase (EC 2.6.1.13), encoded by unknown gene.
- N-Acetylornithine + L-Glutamate <-> Ornithine + N-Acetyl-L-glutamate in the c0ra. N2-Acetyl-L-ornithine:L-glutamate N-acetyltransferase (EC 2.3.1.35), encoded by fig|6666666.1104744.peg.2242.
- Ornithine + H+ -> Putrescine + CO2 in the c0ra. L ornithine carboxy lyase putrescine forming (EC 4.1.1.17), encoded by fig|6666666.1104744.peg.1133 or fig|6666666.1104744.peg.4278.
- GABA + L-Arginine <-> 4-Guanidinobutanoate + Ornithine in the c0ra. L Arginine 4 aminobutanoate amidinotransferase (EC 2.1.4.1), encoded by fig|6666666.1104744.peg.1749.
- Ornithine + Carbamoylphosphate -> Phosphate + H+ + Citrulline in the c0ra. Carbamoyl-phosphate:L-ornithine carbamoyltransferase (EC 2.1.3.3), encoded by fig|6666666.1104744.peg.2251.
- Acetyl-CoA + L-Glutamate -> N-Acetyl-L-glutamate + CoA + H+ in the c0ra. Acetyl-CoA:L-glutamate N-acetyltransferase (EC 2.3.1.1), encoded by fig|6666666.1104744.peg.237 or fig|6666666.1104744.peg.2242.
- Creatinine + H2O + H+ <-> N-Methylhydantoin + NH3 in the c0ra. Creatinine iminohydrolase (EC 3.5.4.1, 3.5.4.21), encoded by fig|6666666.1104744.peg.1767 or fig|6666666.1104744.peg.1782.
- 2,5-Dioxopentanoate + NH3 -> 1-Pyrroline-4-hydroxy-2-carboxylate + H2O + H+ in the c0ra. 1-Pyrroline-4-hydroxy-2-carboxylate aminohydrolase (decyclizing) (EC 3.5.4.22), encoded by fig|6666666.1104744.peg.1765.
- gamma-glutamyl-gamma-butyraldehyde + H2O + NADP -> gamma-Glutamyl-GABA + NADPH + 2 H+ in the c0ra. gamma-glutamyl-gamma aminobutyric acid dehydrogenase (EC 1.2.1.-), encoded by fig|6666666.1104744.peg.2404.
- L-Arginine + H+ -> Agmatine + CO2 in the c0ra. L arginine carboxy lyase agmatine forming (EC 4.1.1.19), encoded by fig|6666666.1104744.peg.2994 or fig|6666666.1104744.peg.1341.
- H2O + Agmatine -> Urea + Putrescine in the c0ra. Agmatine amidinohydrolase (EC 3.5.3.11), encoded by fig|6666666.1104744.peg.1349.
- 4-Aminobutanal + H2O + NAD -> NADH + 2 H+ + GABA in the c0ra. 4-aminobutanal:NAD+ 1-oxidoreductase (EC 1.2.1.-, 1.2.1.19, 1.2.1.3), encoded by fig|6666666.1104744.peg.2404.
- H2O + NAD + gamma-glutamyl-gamma-butyraldehyde -> NADH + 2 H+ + gamma-Glutamyl-GABA in the c0ra. rxn05126 (EC 1.2.1.-), encoded by fig|6666666.1104744.peg.2404.
- n-acetylglutamyl-phosphate + NADPH + H+ -> 2-Acetamido-5-oxopentanoate + NADP + Phosphate in the c0ra. N acetyl L glutamate 5 semialdehyde NADP plus 5 oxidoreductase phosphrylating (EC 1.2.1.38), encoded by fig|6666666.1104744.peg.2240.